output_pathwaytools_CFT073 (PaulineGHG/aucomana): photorespiration
Organism: an organism or community that the file does not name
4 reactions and 5 genes.

1. Glycerate kinase 2
   D-glycerate + ATP -> H+ + 3-phospho-D-glycerate + ADP  (cytosol)
   Genes: (c0628) or (c3879)

2. Serine hydroxymethyltransferase
   L-serine + a tetrahydrofolate <-> a 5,10-methylenetetrahydrofolate + glycine + H2O  (cytosol)
   Genes: c3073

3. Glycine cleavage system H protein
   glycine + a tetrahydrofolate + NAD+ <-> a 5,10-methylenetetrahydrofolate + ammonium + CO2 + NADH  (cytosol)
   Genes: c3484

4. Phosphoglycolate phosphatase
   H2O + 2-phosphoglycolate -> glycolate + phosphate  (cytosol)
   Genes: c4155

Genes: c3484, c0628, c3879, c3073, c4155